# De Novo Triacylglycerol Biosynthesis TG(21:0/a-21:0/13:0) (SMP0035607, PW036509)

Organism: Homo sapiens
Category: Metabolic

## Description
A triglyceride (TG, triacylglycerol, TAG, or triacylglyceride) is an ester derived from glycerol and three fatty acids. Triglycerides are the main constituents of body fat in humans and other animals, as well as vegetable fat. They are also present in the blood to enable the bidirectional transference of adipose fat and blood glucose from the liver, and are a major component of human skin oils. (Wikipedia) De novo biosynthesis of triglycerides is also known as the phosphatidic acid pathway, and it is mainly associated with the liver and adipose tissue. All membrane-localized enzymes are coloured dark green in the image. First, dihydroxyacetone phosphate (or glycerone phosphate) from glycolysis is used by the cytosolic enzyme glycerol-3-phosphate dehydrogenase [NAD(+)] to synthesize sn-glycerol 3-phosphate. Second, the mitochondrial outer membrane enzyme glycerol-3-phosphate acyltransferase esterifies an acyl-group to the sn-1 position of sn-glycerol 3-phosphate to form 1-acyl-sn-glycerol 3-phosphate (lysophosphatidic acid or LPA). The next three steps are localized to the endoplasmic reticulum membrane. The enzyme 1-acyl-sn-glycerol-3-phosphate acyltransferase converts LPA into phosphatidic acid (1,2-diacyl-sn-glycerol 3-phosphate) by esterifying an acyl-group to the sn-2 position of the glycerol backbone. Next, magnesium-dependent phosphatidate phosphatase catalyzes the conversion of phosphatidic acid into diacylglycerol. Last, the enzyme diacylglycerol O-acyltransferase synthesizes triacylglycerol from diacylglycerol and a fatty acyl-CoA.

## Proteins
Glycerol-3-phosphate acyltransferase 1, mitochondrial (GPAM, Q9HCL2); Glycerol-3-phosphate dehydrogenase [NAD(+)], cytoplasmic (GPD1, P21695); 1-acyl-sn-glycerol-3-phosphate acyltransferase alpha (AGPAT1, Q99943); Diacylglycerol O-acyltransferase 1 (DGAT1, O75907); Phosphatidate phosphatase LPIN1 (LPIN1, Q14693)

## Metabolites
Anteisoheneicosanoyl-CoA; Coenzyme A; DG(21:0/a-21:0/0:0); Dihydroxyacetone phosphate; Glycerol 3-phosphate; Heneicosanoyl-CoA; Hydrogen Ion; LPA(21:0/0:0); NAD; NADH; PA(21:0/a-21:0); Phosphate; TG(21:0/a-21:0/13:0); Tridecanoyl-CoA; Water

## Reactions
1. NADH + Dihydroxyacetone phosphate + Hydrogen Ion => NAD + Glycerol 3-phosphate; catalysed by Glycerol-3-phosphate dehydrogenase [NAD(+)], cytoplasmic (GPD1)
2. Heneicosanoyl-CoA + Glycerol 3-phosphate => Coenzyme A + LPA(21:0/0:0); catalysed by Glycerol-3-phosphate acyltransferase 1, mitochondrial (GPAM)
3. Anteisoheneicosanoyl-CoA + LPA(21:0/0:0) => Coenzyme A + PA(21:0/a-21:0); catalysed by 1-acyl-sn-glycerol-3-phosphate acyltransferase alpha (AGPAT1)
4. PA(21:0/a-21:0) + Water => DG(21:0/a-21:0/0:0) + Phosphate; catalysed by Phosphatidate phosphatase LPIN1 (LPIN1)
5. Tridecanoyl-CoA + DG(21:0/a-21:0/0:0) => Coenzyme A + TG(21:0/a-21:0/13:0); catalysed by Diacylglycerol O-acyltransferase 1 (DGAT1)

## Linked pathways
Glycolysis via Dihydroxyacetone phosphate

## References
PMID 18238778, PMID 21873652, PMID 16214399, PMID 8944226, PMID 24549054, PMID 7772607, PMID 14702039, PMID 17974005